CLasA4_M13 (cristalzucsd/Liberibacter): Gluconeogenesis
Organism: an organism or community that the file does not name
7 reactions and 8 genes.

- D-Glycerate 2-phosphate <-> H2O + Phosphoenolpyruvate in the cytosol. Enolase (EC 4.2.1.11), encoded by VBICanLib130745_0574.
- H+ + ADP + Phosphoenolpyruvate -> ATP + Pyruvate in the cytosol. Pyruvate kinase (EC 2.7.1.40), encoded by (VBICanLib130745_0355) or (VBICanLib130745_0355).
- CoA + S-Acetyldihydrolipoamide <-> Acetyl-CoA + Dihydrolipoamide in the cytosol. Pyruvate dehydrogenase (dihydrolipoamide) reversible (EC 2.3.1.12, 2.3.1.168), encoded by (VBICanLib130745_0570) or (VBICanLib130745_1001).
- D-Glycerate 2-phosphate <-> 3-Phospho-D-glycerate in the cytosol. Phosphoglycerate mutase (EC 5.4.2.1, 5.4.2.11, 5.4.2.12), encoded by VBICanLib130745_0173.
- ATP + 3-Phospho-D-glycerate <-> ADP + 3-Phospho-D-glyceroyl phosphate in the cytosol. Phosphoglycerate kinase (EC 2.7.2.3), encoded by VBICanLib130745_0593.
- NAD+ + Phosphate + Glyceraldehyde 3-phosphate <-> H+ + NADH + 3-Phospho-D-glyceroyl phosphate in the cytosol. Glyceraldehyde-3-phosphate dehydrogenase (EC 1.2.1.12, 1.2.1.59), encoded by VBICanLib130745_0592.
- Dihydroxyacetone phosphate <-> Glyceraldehyde 3-phosphate in the cytosol. Triose-phosphate isomerase (EC 5.3.1.1), encoded by VBICanLib130745_0087.